# Nucleotide metabolism - Sphaerospermopsis torques-reginae
KEGG pathway stoq01232
Organism: Sphaerospermopsis torques-reginae (Prokaryotes > Bacteria > Cyanobacteriota > Sphaerospermopsis)
Projected from a reference pathway through KEGG orthologs, so not all of it need apply to this organism.
Only part of this genome's gene assignments is listed here.
Class: Pathway map

Guanine ribonucleotide biosynthesis, IMP => GDP,GTP (module M00050, complete in this genome):
(1) IMP => Xanthosine 5'-phosphate. IMP + NAD+ + H2O <=> Xanthosine 5'-phosphate + NADH + H+ (R01130, EC 1.1.1.205). Catalysed by IMP dehydrogenase: K2F26_17285.
(2) Xanthosine 5'-phosphate => GMP. ATP + Xanthosine 5'-phosphate + Ammonia <=> AMP + Diphosphate + GMP (R01230, EC 6.3.5.2). Catalysed by GMP synthase (glutamine-hydrolysing): guaA (K2F26_11270). Alternatively: ATP + Xanthosine 5'-phosphate + L-Glutamine + H2O <=> AMP + Diphosphate + GMP + L-Glutamate (R01231, EC 6.3.5.2). Catalysed by GMP synthase (glutamine-hydrolysing): guaA.
(3) GMP <=> GDP. ATP + GMP <=> ADP + GDP (R00332, EC 2.7.4.8). Catalysed by guanylate kinase: gmk (K2F26_15795).
(4) GDP <=> GTP. ATP + GDP <=> ADP + GTP (R00330, EC 2.7.4.6). Catalysed by nucleoside-diphosphate kinase: ndk (K2F26_21995).

Pyrimidine ribonucleotide biosynthesis, UMP => UDP/UTP,CDP/CTP (module M00052, complete in this genome):
(1) UMP <=> UDP. ATP + UMP <=> ADP + UDP (R00158, EC 2.7.4.22). Catalysed by uridylate kinase: pyrH (K2F26_11495).
(2) UDP <=> UTP. ATP + UDP <=> ADP + UTP (R00156, EC 2.7.4.6). Catalysed by nucleoside-diphosphate kinase: ndk.
(3) UTP => CTP. ATP + UTP + Ammonia <=> ADP + Orthophosphate + CTP (R00571, EC 6.3.4.2). Catalysed by CTP synthase: K2F26_24150. Alternatively: ATP + UTP + L-Glutamine + H2O <=> ADP + Orthophosphate + CTP + L-Glutamate (R00573, EC 6.3.4.2). Catalysed by CTP synthase: K2F26_24150.
(4) CTP <=> CDP. ATP + CDP <=> ADP + CTP (R00570, EC 2.7.4.6). Catalysed by nucleoside-diphosphate kinase: ndk.

Adenine ribonucleotide biosynthesis, IMP => ADP,ATP (module M00049, complete in this genome):
(1) IMP => N6-(1,2-Dicarboxyethyl)-AMP. GTP + IMP + L-Aspartate <=> GDP + Orthophosphate + N6-(1,2-Dicarboxyethyl)-AMP (R01135, EC 6.3.4.4). Catalysed by adenylosuccinate synthase: K2F26_10650.
(2) N6-(1,2-Dicarboxyethyl)-AMP => AMP. N6-(1,2-Dicarboxyethyl)-AMP <=> Fumarate + AMP (R01083, EC 4.3.2.2). Catalysed by adenylosuccinate lyase: purB (K2F26_05370).
(3) AMP <=> ADP. ATP + AMP <=> 2 ADP (R00127, EC 2.7.4.3). Catalysed by adenylate kinase: K2F26_03845, K2F26_07600, K2F26_22100, K2F26_22285.
(4) ADP <=> ATP. ATP + NDP <=> ADP + Nucleoside triphosphate (R00331, EC 2.7.4.6). Catalysed by nucleoside-diphosphate kinase: ndk.

Adenine ribonucleotide degradation, AMP => Urate (module M00958, partly present):
(1) AMP => IMP. Reaction R00181.
(2) IMP => Inosine. IMP + H2O <=> Inosine + Orthophosphate (R01126, EC 3.1.3.5). Catalysed by 5'/3'-nucleotidase: surE (K2F26_05855), surE (K2F26_12135).
(3) From the substrate of step 1: AMP => Adenosine. AMP + H2O <=> Adenosine + Orthophosphate (R00183, EC 3.1.3.5). Catalysed by 5'/3'-nucleotidase: surE.
(4) Adenosine => Inosine. Adenosine + H2O <=> Inosine + Ammonia (R01560, EC 3.5.4.4). Catalysed by adenosine deaminase: K2F26_10645; purine-nucleoside/S-methyl-5'-thioadenosine phosphorylase / adenosine deaminase: pgeF (K2F26_04565).
(5) Inosine <=> Hypoxanthine. Inosine + Orthophosphate <=> Hypoxanthine + alpha-D-Ribose 1-phosphate (R01863, EC 2.4.2.1). Catalysed by purine-nucleoside/S-methyl-5'-thioadenosine phosphorylase / adenosine deaminase: pgeF.
(6) Hypoxanthine => Xanthine. Hypoxanthine + NAD+ + H2O <=> Xanthine + NADH + H+ (R01768, EC 1.17.1.4). Catalysed by xanthine dehydrogenase YagR molybdenum-binding subunit: K2F26_11840; xanthine dehydrogenase YagS FAD-binding subunit: K2F26_11835.
(7) Xanthine => Urate. Xanthine + NAD+ + H2O <=> Urate + NADH + H+ (R02103, EC 1.17.1.4). Catalysed by xanthine dehydrogenase YagR molybdenum-binding subunit: K2F26_11840; xanthine dehydrogenase YagS FAD-binding subunit: K2F26_11835.

Deoxyribonucleotide biosynthesis, ADP/GDP/CDP/UDP => dATP/dGTP/dCTP/dUTP (module M00053, partly present):
(1) ADP => dADP. Reaction R02017.
(2) dADP <=> dATP. ATP + dADP <=> ADP + dATP (R01137, EC 2.7.4.6). Catalysed by nucleoside-diphosphate kinase: ndk.
(3) New starting compound: GDP => dGDP. Reaction R02019.
(4) dGDP <=> dGTP. ATP + dGDP <=> ADP + dGTP (R01857, EC 2.7.4.6). Catalysed by nucleoside-diphosphate kinase: ndk.
(5) New starting compound: CDP => dCDP. Reaction R02024.
(6) dCDP <=> dCTP. ATP + dCDP <=> ADP + dCTP (R02326, EC 2.7.4.6). Catalysed by nucleoside-diphosphate kinase: ndk.
(7) New starting compound: UDP <=> dUDP. Reaction R02018.
(8) dUDP <=> dUTP. ATP + dUDP <=> ADP + dUTP (R02331, EC 2.7.4.6). Catalysed by nucleoside-diphosphate kinase: ndk.

Pyrimidine deoxyribonucleotide biosynthesis, UDP => dTTP (module M00938, partly present):
(1) UDP <=> dUDP. Reaction R02018.
(2) dUDP <=> dUTP. Reaction R02331 (ndk), as in step 8 of module M00053.
(3) dUTP => dUMP. Reaction R02100.
(4) dUMP => dTMP. 5,10-Methylenetetrahydrofolate + dUMP + NADPH + H+ <=> Tetrahydrofolate + dTMP + NADP+ (R06613, EC 2.1.1.148). Catalysed by thymidylate synthase (FAD): thyX (K2F26_00775).
(5) dTMP => dTDP. ATP + dTMP <=> ADP + dTDP (R02094, EC 2.7.4.9). Catalysed by dTMP kinase: tmk (K2F26_15165).
(6) dTDP <=> dTTP. ATP + dTDP <=> ADP + dTTP (R02093, EC 2.7.4.6). Catalysed by nucleoside-diphosphate kinase: ndk.

Guanine ribonucleotide degradation, GMP => Urate (module M00959, partly present):
(1) GMP => Guanosine. GMP + H2O <=> Guanosine + Orthophosphate (R01227, EC 3.1.3.5). Catalysed by 5'/3'-nucleotidase: surE.
(2) Guanosine <=> Guanine. Guanosine + Orthophosphate <=> Guanine + alpha-D-Ribose 1-phosphate (R02147, EC 2.4.2.1). Catalysed by purine-nucleoside/S-methyl-5'-thioadenosine phosphorylase / adenosine deaminase: pgeF.
(3) Guanine => Xanthine. Reaction R01676.
(4) Xanthine => Urate. Reaction R02103 (K2F26_11840, K2F26_11835), as in step 7 of module M00958.

Further reactions:
  Adenine <=> AMP. AMP + Diphosphate <=> Adenine + 5-Phospho-alpha-D-ribose 1-diphosphate (R00190, EC 2.4.2.7). Catalysed by adenine phosphoribosyltransferase: K2F26_06650.
  dGMP => Deoxyguanosine. dGMP + H2O <=> Deoxyguanosine + Orthophosphate (R01968, EC 3.1.3.5). Catalysed by 5'/3'-nucleotidase: surE.
  dGMP <=> dGDP. ATP + dGMP <=> ADP + dGDP (R02090, EC 2.7.4.8). Catalysed by guanylate kinase: gmk.
  Cytosine => Uracil. Cytosine + H2O <=> Uracil + Ammonia (R00974, EC 3.5.4.1). Catalysed by cytosine/creatinine deaminase: K2F26_11950.
  Uracil => UMP. UMP + Diphosphate <=> Uracil + 5-Phospho-alpha-D-ribose 1-diphosphate (R00966, EC 2.4.2.9). Catalysed by uracil phosphoribosyltransferase: upp (K2F26_02170); pyrimidine operon attenuation protein / uracil phosphoribosyltransferase: pyrR (K2F26_00655).
  UMP => Uridine. UMP + H2O <=> Uridine + Orthophosphate (R00963, EC 3.1.3.5). Catalysed by 5'/3'-nucleotidase: surE.
  CMP => Cytidine. CMP + H2O <=> Cytidine + Orthophosphate (R00511, EC 3.1.3.5). Catalysed by 5'/3'-nucleotidase: surE.
  CMP <=> CDP. ATP + CMP <=> ADP + CDP (R00512, EC 2.7.4.25). Catalysed by pantoate ligase / CMP/dCMP kinase: K2F26_09645.
  dUMP => dUDP. ATP + dUMP <=> ADP + dUDP (R02098, EC 2.7.4.9). Catalysed by dTMP kinase: tmk.
  dUMP => Deoxyuridine. dUMP + H2O <=> Deoxyuridine + Orthophosphate (R02102, EC 3.1.3.5). Catalysed by 5'/3'-nucleotidase: surE.
  dCMP => Deoxycytidine. dCMP + H2O <=> Deoxycytidine + Orthophosphate (R01664, EC 3.1.3.5). Catalysed by 5'/3'-nucleotidase: surE.
  dCMP <=> dCDP. ATP + dCMP <=> ADP + dCDP (R01665, EC 2.7.4.25). Catalysed by pantoate ligase / CMP/dCMP kinase: K2F26_09645.
  dCTP => dUTP. dCTP + H2O <=> dUTP + Ammonia (R02325, EC 3.5.4.13). Catalysed by dCTP deaminase: dcd (K2F26_01935).
  dTMP => Thymidine. dTMP + H2O <=> Thymidine + Orthophosphate (R01569, EC 3.1.3.5). Catalysed by 5'/3'-nucleotidase: surE.
  Adenosine <=> Adenine. Adenosine + Orthophosphate <=> Adenine + alpha-D-Ribose 1-phosphate (R01561, EC 2.4.2.1). Catalysed by purine-nucleoside/S-methyl-5'-thioadenosine phosphorylase / adenosine deaminase: pgeF.
  Xanthosine 5'-phosphate => Xanthosine. Xanthosine 5'-phosphate + H2O <=> Xanthosine + Orthophosphate (R02719, EC 3.1.3.5). Catalysed by 5'/3'-nucleotidase: surE.
  ATP => dATP. dATP + Thioredoxin disulfide + H2O <=> ATP + Thioredoxin (R02014, EC 1.17.4.2). Catalysed by ribonucleotide reductase, class II: nrdJ (K2F26_15490).
  GTP => dGTP. dGTP + Thioredoxin disulfide + H2O <=> GTP + Thioredoxin (R02020, EC 1.17.4.2). Catalysed by ribonucleotide reductase, class II: nrdJ.
  UTP => dUTP. dUTP + Thioredoxin disulfide + H2O <=> UTP + Thioredoxin (R02023, EC 1.17.4.2). Catalysed by ribonucleotide reductase, class II: nrdJ.
  CTP => dCTP. dCTP + Thioredoxin disulfide + H2O <=> CTP + Thioredoxin (R02022, EC 1.17.4.2). Catalysed by ribonucleotide reductase, class II: nrdJ.
  XTP => Xanthosine 5'-phosphate. XTP + H2O <=> Xanthosine 5'-phosphate + Diphosphate (R02720, EC 3.6.1.66). Catalysed by XTP/dITP diphosphohydrolase: rdgB (K2F26_24335).
  dIDP <=> dITP. ATP + dIDP <=> ADP + dITP (R03530, EC 2.7.4.6). Catalysed by nucleoside-diphosphate kinase: ndk.
  dITP => 2'-Deoxyinosine 5'-phosphate. dITP + H2O <=> 2'-Deoxyinosine 5'-phosphate + Diphosphate (R03531, EC 3.6.1.66). Catalysed by XTP/dITP diphosphohydrolase: rdgB.
  2'-Deoxyinosine 5'-phosphate => Deoxyinosine. 2'-Deoxyinosine 5'-phosphate + H2O <=> Deoxyinosine + Orthophosphate (R12958, EC 3.1.3.5). Catalysed by 5'/3'-nucleotidase: surE.
  IDP <=> ITP. ATP + IDP <=> ADP + ITP (R00722, EC 2.7.4.6). Catalysed by nucleoside-diphosphate kinase: ndk.
  dAMP <=> dADP. ATP + dAMP <=> ADP + dADP (R01547, EC 2.7.4.3). Catalysed by adenylate kinase: K2F26_03845, K2F26_07600, K2F26_22100, K2F26_22285.
  dAMP => Deoxyadenosine. dAMP + H2O <=> Deoxyadenosine + Orthophosphate (R02088, EC 3.1.3.5). Catalysed by 5'/3'-nucleotidase: surE.
  Deoxyadenosine => Deoxyinosine. Deoxyadenosine + H2O <=> Deoxyinosine + Ammonia (R02556, EC 3.5.4.4). Catalysed by adenosine deaminase: K2F26_10645.

Modules complete in this genome:
  Adenine ribonucleotide biosynthesis, IMP => ADP,ATP (M00049)
  Guanine ribonucleotide biosynthesis, IMP => GDP,GTP (M00050)
  Pyrimidine ribonucleotide biosynthesis, UMP => UDP/UTP,CDP/CTP (M00052)
